One subsystem of Path2Models BMID000000141877, a genome-scale metabolic model of Streptomyces avermitilis (strain ATCC 31267 / DSM 46492 / JCM 5070 / NCIMB 12804 / NRRL 8165 / MA-4680): 1 reaction and 3 genes.
The model assigns no subsystems; reactions are grouped by the KEGG pathway of their KEGG reaction, so a group may be only a fragment of its pathway. Arrows are two-way because the pipeline did not curate directions.

1. (1S,2R)-1-C-(indol-3-yl)glycerol 3-phosphate D-glyceraldehyde-3-phosphate-lyase, EC 4.1.2.8, 4.2.1.20
   indole + D-glyceraldehyde 3-phosphate <-> (1S,2R)-1-C-(indol-3-yl)glycerol 3-phosphate(2-)  (intracellular)
   Genes: trpA or MetaCyc_GJU1_6257_MONOMER or MetaCyc_GJU1_6258_MONOMER

Subsystem: Benzoxazinoid biosynthesis